Cardiolipin Biosynthesis CL(10:0/a-13:0/18:2(9Z,11Z)/22:0) (SMP0179274)

Organism: Homo sapiens
Category: Metabolic

Description:
Cardiolipin (CL) is an important component of the inner mitochondrial membrane where it constitutes about 20% of the total lipid composition. It is essential for the optimal function of numerous enzymes that are involved in mitochondrial energy metabolism (Wikipedia). Cardiolipin biosynthesis occurs mainly in the mitochondria, but there also exists an alternative synthesis route for CDP-diacylglycerol that takes place in the endoplasmic reticulum. This second route may supplement this pathway. All membrane-localized enzymes are coloured dark green in the image. First, dihydroxyacetone phosphate (or glycerone phosphate) from glycolysis is used by the cytosolic enzyme glycerol-3-phosphate dehydrogenase [NAD(+)] to synthesize sn-glycerol 3-phosphate. Second, the mitochondrial outer membrane enzyme glycerol-3-phosphate acyltransferase esterifies an acyl-group to the sn-1 position of sn-glycerol 3-phosphate to form 1-acyl-sn-glycerol 3-phosphate (lysophosphatidic acid or LPA). Third, the enzyme 1-acyl-sn-glycerol-3-phosphate acyltransferase converts LPA into phosphatidic acid (PA or 1,2-diacyl-sn-glycerol 3-phosphate) by esterifying an acyl-group to the sn-2 position of the glycerol backbone. PA is then transferred to the inner mitochondrial membrane to continue cardiolipin synthesis. Fourth, magnesium-dependent phosphatidate cytidylyltransferase catalyzes the conversion of PA into CDP-diacylglycerol. Fifth, CDP-diacylglycerol--glycerol-3-phosphate 3-phosphatidyltransferase synthesizes phosphatidylglycerophosphate (PGP). Sixth, phosphatidylglycerophosphatase and protein-tyrosine phosphatase dephosphorylates PGP to form phosphatidylglycerol (PG). Last, cardiolipin synthase catalyzes the synthesis of cardiolipin by transferring a phosphatidyl group from a second CDP-diacylglycerol to PG. It requires a divalent metal cation cofactor.

References:
PMID 16678169, PMID 21173190, PMID 22409430, PMID 16460752, PMID 24549054, PMID 7772607, PMID 14702039, PMID 17974005